Path2Models BMID000000140886: Sulfur metabolism
Organism: Salmonella typhimurium (strain D23580)
14 reactions and 25 genes.
The model assigns no subsystems; reactions are grouped by the KEGG pathway of their KEGG reaction, so a group may be only a fragment of its pathway. Arrows are two-way because the pipeline did not curate directions.

- acetate + L-cysteine zwitterion ⇌ O-acetyl-L-serine zwitterion + hydrogen sulfide in the intracellular. O3-acetyl-L-serine:hydrogen-sulfide 2-amino-2-carboxyethyltransferase (EC 2.5.1.47, 2.5.1.49, 2.5.1.65, 4.2.99.8), encoded by STMMW_05291 or STMMW_24491 or STMMW_24591 or MetaCyc_GH9O_512_MONOMER or MetaCyc_GH9O_524_MONOMER.
- CoA + O-acetyl-L-serine zwitterion ⇌ acetyl-CoA(4-) + L-serine in the intracellular. acetyl-CoA:L-serine O-acetyltransferase (EC 2.3.1.30), encoded by STMMW_36871 or MetaCyc_GH9O_4585_MONOMER.
- O-succinyl-L-homoserinate(1-) + hydrogen sulfide ⇌ homocysteine zwitterion + succinate(2-) in the intracellular. O4-succinyl-L-homoserine:hydrogen sulfide S-(3-amino-3-carboxypropyl)transferase (EC 2.5.1.-, 2.5.1.48, 4.2.99.9), encoded by STMMW_40651.
- 3 H2O + 3 NADP(+) + hydrogen sulfide ⇌ 3 H(+) + 3 NADPH + HSO(3)(-) in the intracellular. hydrogen-sulfide:NADP+ oxidoreductase (EC 1.8.1.2, 1.8.2.2), encoded by STMMW_29101 or STMMW_29111 or MetaCyc_GH9O_3647_MONOMER or MetaCyc_GH9O_3648_MONOMER.
- H(+) + thioredoxin disulfide + adenosine 3',5'-bisphosphate + HSO(3)(-) ⇌ thioredoxin + 3'-phosphoadenosine-5'-phosphosulfate in the intracellular. adenosine 3',5'-bisphosphate,sulfite:oxidized-thioredoxin oxidoreductase (3'-phosphoadenosine-5'-phosphosulfate -forming) (EC 1.8.4.8), encoded by STMMW_29091 or MetaCyc_GH9O_3646_MONOMER or MetaCyc_GH9O_3647_MONOMER or MetaCyc_GH9O_3648_MONOMER.
- H(+) + 3'-phosphoadenosine-5'-phosphosulfate + ADP ⇌ adenosine 5'-phosphosulfate + ATP in the intracellular. ATP:adenylylsulfate 3'-phosphotransferase (EC 2.7.1.25), encoded by STMMW_28961 or STMMW_43481 or MetaCyc_GH9O_3639_MONOMER.
- H(+) + ATP + sulfate ⇌ diphosphate(3-) + adenosine 5'-phosphosulfate in the intracellular. ATP:sulfate adenylyltransferase (EC 2.7.7.4), encoded by STMMW_28971 or STMMW_28981 or MetaCyc_GH9O_3640_MONOMER or MetaCyc_GH9O_3641_MONOMER.
- H2O + 3'-phosphoadenosine-5'-phosphosulfate ⇌ adenosine 5'-phosphosulfate + phosphate in the intracellular. 3'-Phospho-5'-adenylyl sulfate 3'-phosphohydrolase (EC 3.1.3.7), encoded by STMMW_43481 or STMMW_28961.
- H(+) + sulfate + ADP ⇌ adenosine 5'-phosphosulfate + phosphate in the intracellular. ADP:sulfate adenylyltransferase (EC 2.7.7.5), encoded by STMMW_28971 or STMMW_28981.
- H2O + adenosine 5'-phosphosulfate ⇌ 2 H(+) + AMP + sulfate in the intracellular. Adenylylsulfate sulfohydrolase (EC 3.6.2.1), encoded by STMMW_28971 or STMMW_28981.
- 8 H(+) + 3 reduced ferredoxin + HSO(3)(-) ⇌ 3 oxidized ferredoxin + 3 H2O + hydrogen sulfide in the intracellular. Hydrogen-sulfide:ferredoxin oxidoreductase (EC 1.8.7.1), encoded by STMMW_29101 or STMMW_29111 or MetaCyc_GH9O_3647_MONOMER or MetaCyc_GH9O_3648_MONOMER.
- 3 H2O + hydrogen sulfide + an oxidized electron acceptor ⇌ 6 H(+) + AH2 + HSO(3)(-) in the intracellular. hydrogen-sulfide:acceptor oxidoreductase (EC 1.8.99.1), encoded by STMMW_29101 or STMMW_29111 or MetaCyc_GH9O_380_MONOMER or MetaCyc_GH9O_3647_MONOMER or MetaCyc_GH9O_3648_MONOMER.
- H(+) + hydrogen cyanide + trioxidosulfanidosulfate(1-) ⇌ H(+) + isothiocyanic acid + HSO(3)(-) in the intracellular. thiosulfate:cyanide sulfurtranserase (EC 2.8.1.1), encoded by MetaCyc_GH9O_1569_MONOMER or MetaCyc_GH9O_4369_MONOMER.
- CoA + O-succinyl-L-homoserinate(1-) ⇌ L-homoserine zwitterion + succinyl-CoA(5-) in the intracellular. Succinyl-CoA:L-homoserine O-succinyltransferase (EC 2.3.1.46), encoded by STMMW_41311.